Glyoxylate and dicarboxylate metabolism - Bacillus thuringiensis Al Hakam
KEGG pathway btl00630
Organism: Bacillus thuringiensis Al Hakam (Prokaryotes > Bacteria > Bacilli > Bacillus)
Projected from a reference pathway through KEGG orthologs, so not all of it need apply to this organism.
Class: Metabolism > Carbohydrate metabolism

Glyoxylate cycle (module M00012, complete in this genome):
Step 1: Acetyl-CoA + Oxaloacetate <=> Citrate. Citrate + CoA <=> Acetyl-CoA + H2O + Oxaloacetate (R00351, EC 2.3.3.1, 2.3.3.5). Catalysed by citrate synthase: mmgD (BALH_2093); 2-methylcitrate synthase: citZ (BALH_4178).
Step 2: Citrate <=> cis-Aconitate. Citrate <=> cis-Aconitate + H2O (R01325, EC 4.2.1.3). Catalysed by aconitate hydratase A / 2-methylisocitrate dehydratase: BALH_3253.
Step 3: cis-Aconitate <=> Isocitrate. Isocitrate <=> cis-Aconitate + H2O (R01900, EC 4.2.1.3). Catalysed by aconitate hydratase A / 2-methylisocitrate dehydratase: BALH_3253.
Step 4: Isocitrate => Glyoxylate. Isocitrate <=> Succinate + Glyoxylate (R00479, EC 4.1.3.1). Catalysed by isocitrate/methylisocitrate lyase: BALH_0996.
Step 5: Acetyl-CoA + Glyoxylate <=> (S)-Malate. (S)-Malate + CoA <=> Acetyl-CoA + H2O + Glyoxylate (R00472, EC 2.3.3.9). Catalysed by malate synthase: BALH_0995.
Step 6: (S)-Malate <=> Oxaloacetate. (S)-Malate + NAD+ <=> Oxaloacetate + NADH + H+ (R00342, EC 1.1.1.37). Catalysed by malate dehydrogenase: mdh (BALH_4176).

Further reactions:
Acetyl-CoA => Acetoacetyl-CoA. 2 Acetyl-CoA <=> CoA + Acetoacetyl-CoA (R00238, EC 2.3.1.9). Catalysed by acetyl-CoA C-acetyltransferase: mmgA (BALH_3262), fadA (BALH_3642), atoB (BALH_4843).
Acetoacetyl-CoA => (R)-3-Hydroxybutanoyl-CoA. (R)-3-Hydroxybutanoyl-CoA + NADP+ <=> Acetoacetyl-CoA + NADPH + H+ (R01977, EC 1.1.1.36). Catalysed by acetoacetyl-CoA reductase: phaB (BALH_1179).
(R)-3-Hydroxybutanoyl-CoA => Crotonoyl-CoA. (R)-3-Hydroxybutanoyl-CoA <=> Crotonoyl-CoA + H2O (R03027, EC 4.2.1.55). Catalysed by 3-hydroxybutyryl-CoA dehydratase: BALH_1175, BALH_1708.
(2S)-Ethylmalonyl-CoA <=> (2R)-Ethylmalonyl-CoA (R09979, EC 5.1.99.1). Catalysed by methylmalonyl-CoA/ethylmalonyl-CoA epimerase: BALH_1691.
(S)-Methylmalonyl-CoA => (R)-Methylmalonyl-CoA. (R)-Methylmalonyl-CoA <=> (S)-Methylmalonyl-CoA (R02765, EC 5.1.99.1). Catalysed by methylmalonyl-CoA/ethylmalonyl-CoA epimerase: BALH_1691.
2-Phosphoglycolate => Glycolate. 2-Phosphoglycolate + H2O <=> Glycolate + Orthophosphate (R01334, EC 3.1.3.18). Catalysed by phosphoglycolate phosphatase: BALH_0316, BALH_1981, BALH_1994.
Glycolate + Oxygen <=> Glyoxylate + Hydrogen peroxide (R00475, EC 1.1.3.15). Catalysed by glycolate dehydrogenase FAD-linked subunit: glcD (BALH_1159); glycolate dehydrogenase iron-sulfur subunit: glcF (BALH_1158).
Hydrogen peroxide => Oxygen. 2 Hydrogen peroxide <=> Oxygen + 2 H2O (R00009, EC 1.11.1.6). Catalysed by catalase: BALH_0766, BALH_1019, BALH_2710.
Glycine => L-Serine. 5,10-Methylenetetrahydrofolate + Glycine + H2O <=> Tetrahydrofolate + L-Serine (R00945, EC 2.1.2.1). Catalysed by glycine hydroxymethyltransferase: glyA (BALH_4816).
Hydroxypyruvate => D-Glycerate. D-Glycerate + NAD+ <=> Hydroxypyruvate + NADH + H+ (R01388, EC 1.1.1.81). Catalysed by glyoxylate/hydroxypyruvate/2-ketogluconate reductase: BALH_4444.
Hydroxypyruvate => D-Glycerate. D-Glycerate + NADP+ <=> Hydroxypyruvate + NADPH + H+ (R01392, EC 1.1.1.79, 1.1.1.81). Catalysed by glyoxylate/hydroxypyruvate/2-ketogluconate reductase: BALH_4444.
Glycine => Ammonia. Glycine + Tetrahydrofolate + NAD+ <=> 5,10-Methylenetetrahydrofolate + Ammonia + CO2 + NADH + H+ (R01221, EC 1.4.1.27). Catalysed by glycine cleavage system P protein (glycine dehydrogenase) subunit 1: gcvPA (BALH_3828); glycine cleavage system P protein (glycine dehydrogenase) subunit 2: gcvPB (BALH_3827); dihydrolipoyl dehydrogenase: acoL (BALH_2491), pdhD (BALH_3592), bfmbC (BALH_3773); glycine cleavage system T protein (aminomethyltransferase): gcvT (BALH_3829); glycine cleavage system H protein: gcvH (BALH_4523).
Formate <=> CO2. Formate + NAD+ <=> H+ + CO2 + NADH (R00519, EC 1.17.1.9). Catalysed by formate dehydrogenase major subunit: fdhF (BALH_0529), BALH_3212.
Glycolate <=> Glyoxylate. Glycolate + NADP+ <=> Glyoxylate + NADPH + H+ (R00465, EC 1.1.1.79). Catalysed by glyoxylate/hydroxypyruvate/2-ketogluconate reductase: BALH_4444.
Glycolate => Glyoxylate. Glycolate + Acceptor <=> Glyoxylate + Reduced acceptor (R00476, EC 1.1.99.14). Catalysed by glycolate dehydrogenase FAD-linked subunit: glcD; glycolate dehydrogenase iron-sulfur subunit: glcF.
L-Glutamate => L-Glutamine. ATP + L-Glutamate + Ammonia <=> ADP + Orthophosphate + L-Glutamine (R00253, EC 6.3.1.2). Catalysed by glutamine synthetase: BALH_3331.
D-Glycerate => 2-Phospho-D-glycerate. D-Glycerate + ATP <=> 2-Phospho-D-glycerate + ADP (R08572, EC 2.7.1.165). Catalysed by glycerate 2-kinase: garK (BALH_0150), BALH_1969.
Acetate => Acetyl-CoA. ATP + Acetate + CoA <=> AMP + Diphosphate + Acetyl-CoA (R00235, EC 6.2.1.1). Catalysed by acetyl-CoA synthetase: acs (BALH_2294), acsA (BALH_4223), acsA (BALH_4242).
N-Formylderivatives => Formate. Formamide + H2O <=> Formate + Ammonia (R00524, EC 3.5.1.49). Catalysed by formamidase: BALH_3568.
N-Formylderivatives => Formate. L-Formylkynurenine + H2O <=> Formate + L-Kynurenine (R01959, EC 3.5.1.9). Catalysed by arylformamidase: BALH_2477.

Modules complete in this genome:
Glyoxylate cycle (M00012)
Glycine cleavage system (M00621)
